One subsystem of EMBL GEMs Peptoniphilus indolicus ATCC 29427, a genome-scale metabolic model of Peptoniphilus indolicus ATCC 29427: 12 reactions and 9 genes.
The model file names no subsystems; reactions are grouped by the subsystem or pathway that their identifiers have in BiGG, VMH, KEGG or MetaCyc, so a group may be only a fragment of its pathway.

- L-Aspartate + ATP <-> 4-Phospho-L-aspartate + ADP in the cytosol. Aspartate kinase (EC 2.7.2.4), encoded by WP_004819109.1 or WP_004821017.1.
- L-Aspartate 4-semialdehyde + Nicotinamide adenine dinucleotide phosphate + Phosphate <-> 4-Phospho-L-aspartate + H+ + Nicotinamide adenine dinucleotide phosphate - reduced in the cytosol. Aspartate-semialdehyde dehydrogenase (EC 1.2.1.11), no gene assigned.
- L-Homoserine + Nicotinamide adenine dinucleotide phosphate <-> L-Aspartate 4-semialdehyde + H+ + Nicotinamide adenine dinucleotide phosphate - reduced in the cytosol. Homoserine dehydrogenase (NADPH) (EC 1.1.1.3), encoded by WP_004821008.1.
- L-Aspartate 4-semialdehyde + Pyruvate -> 2,3-Dihydrodipicolinate + H+ + 2 H2O in the cytosol. Dihydrodipicolinate synthase, encoded by WP_004821019.1.
- 2,3-Dihydrodipicolinate + H+ + Nicotinamide adenine dinucleotide phosphate - reduced -> Nicotinamide adenine dinucleotide phosphate + 2,3,4,5-Tetrahydrodipicolinate in the cytosol. Dihydrodipicolinate reductase (NADPH) (EC 1.3.1.26), encoded by WP_004821020.1.
- H2O + Succinyl-CoA + 2,3,4,5-Tetrahydrodipicolinate -> Coenzyme A + N-Succinyl-2-L-amino-6-oxoheptanedioate in the cytosol. Tetrahydrodipicolinate succinylase (EC 2.3.1.117), no gene assigned.
- 2-Oxoglutarate + N-Succinyl-LL-2,6-diaminoheptanedioate <-> L-Glutamate + N-Succinyl-2-L-amino-6-oxoheptanedioate in the cytosol. Succinyldiaminopimelate transaminase (EC 2.6.1.17), no gene assigned.
- H2O + L-Threonine O-3-phosphate -> Phosphate + L-Threonine in the periplasm. Phospho-L-threonine phosphatase (periplasmic) (EC 3.1.3), encoded by WP_004819127.1.
- H2O + N-Succinyl-LL-2,6-diaminoheptanedioate -> LL-2,6-Diaminoheptanedioate + Succinate in the cytosol. Succinyl-diaminopimelate desuccinylase (EC 3.5.1.18), encoded by WP_004820949.1.
- LL-2,6-Diaminoheptanedioate <-> Meso-2,6-Diaminoheptanedioate in the cytosol. Diaminopimelate epimerase (EC 5.1.1.7), no gene assigned.
- Meso-2,6-Diaminoheptanedioate + H+ -> CO2 + L-Lysine in the cytosol. Diaminopimelate decarboxylase (EC 4.1.1.20), encoded by WP_004821971.1.
- H+ + L-Lysine -> 1,5-Diaminopentane + CO2 in the cytosol. Lysine decarboxylase (EC 4.1.1.18), encoded by WP_004819125.1.

Genes: WP_004819109.1, WP_004821017.1, WP_004821971.1, WP_004821020.1, WP_004821019.1, WP_004821008.1, WP_004819125.1, WP_004819127.1, WP_004820949.1

Subsystem: Threonine and Lysine Metabolism